Purine metabolism in Brumicola nitratireducens FR1064
Subsystem of KBase model GCF_000226565.1, a genome-scale metabolic model of Brumicola nitratireducens FR1064. It holds 50 reactions and 35 genes.
The model file names no subsystems; reactions are grouped by the subsystem or pathway that their identifiers have in BiGG, VMH, KEGG or MetaCyc, so a group may be only a fragment of its pathway.

1. ATP:AMP phosphotransferase (rxn00097_c0), EC 2.7.4.3
   ATP + AMP + H+ <=> 2 ADP  (cytosol)
   Genes: GNIT_RS05450
   KEGG R00127

2. 1-(5-Phospho-D-ribosyl)-5-amino-4-imidazolecarboxylate carboxy-lyase (rxn02938_c0), EC 4.1.1.21
   H+ + 5'-Phosphoribosyl-4-carboxy-5-aminoimidazole => CO2 + AIR  (cytosol)
   Genes: (GNIT_RS02930 and GNIT_RS02925) or GNIT_RS02930 or GNIT_RS02925
   KEGG R04209

3. 2-(Formamido)-N1-(5-phosphoribosyl)acetamidine cyclo-ligase (ADP-forming) (rxn02937_c0), EC 6.3.3.1
   ATP + 5'-Phosphoribosylformylglycinamidine <=> ADP + Phosphate + H+ + AIR  (cytosol)
   Genes: GNIT_RS08360
   KEGG R04208

4. 2'-Deoxyguanosine 5'-monophosphate phosphohydrolase (rxn01445_c0), EC 3.1.3.5
   H2O + dGMP => Phosphate + Deoxyguanosine  (cytosol)
   Genes: GNIT_RS03025
   KEGG R01968

5. dGTP triphosphohydrolase (rxn01352_c0), EC 3.1.5.1
   H2O + dGTP <=> Deoxyguanosine + Triphosphate  (cytosol)
   Genes: GNIT_RS08280
   KEGG R01856

6. rxn04457 (rxn04457_c0)
   5-Hydroxy-2-oxo-4-ureido-2,5-dihydro-1H-imidazole-5-carboxylate => CO2 + (R)-Allantoin  (cytosol)
   KEGG R06605

7. 5-phosphoribosylamine:diphosphate phospho-alpha-D-ribosyltransferase (glutamate-amidating) (rxn00790_c0), EC 2.4.2.14
   H2O + L-Glutamine + PRPP => PPi + L-Glutamate + H+ + 5-Phosphoribosylamine  (cytosol)
   Genes: GNIT_RS06880
   KEGG R01072

8. 5-Phospho-D-ribosylamine:glycine ligase (ADP-forming) (rxn02895_c0), EC 6.3.4.13
   ATP + Glycine + 5-Phosphoribosylamine => ADP + Phosphate + H+ + GAR  (cytosol)
   Genes: GNIT_RS16375
   KEGG R04144

9. 10-Formyltetrahydrofolate:5'-phosphoribosylglycinamide formyltransferase (rxn03004_c0), EC 2.1.2.2
   10-Formyltetrahydrofolate + GAR <=> H+ + Tetrahydrofolate + N-Formyl-GAR  (cytosol)
   Genes: GNIT_RS08355
   KEGG R04325

10. 10-Formyltetrahydrofolate:5'-phosphoribosyl-5-amino-4-imidazolecarboxamide formyltransferase (rxn03137_c0), EC 2.1.2.3
   10-Formyltetrahydrofolate + AICAR <=> Tetrahydrofolate + FAICAR  (cytosol)
   Genes: GNIT_RS16370
   KEGG R04560

11. IMP 1,2-hydrolase (decyclizing) (rxn00832_c0), EC 2.1.2.3, 3.5.4.10
   H2O + IMP <=> FAICAR  (cytosol)
   Genes: GNIT_RS16370
   KEGG R01127

12. 5'-Phosphoribosylformylglycinamide:L-glutamine amido-ligase (ADP-forming) (rxn03084_c0), EC 6.3.5.3
   H2O + ATP + L-Glutamine + N-Formyl-GAR => ADP + Phosphate + L-Glutamate + H+ + 5'-Phosphoribosylformylglycinamidine  (cytosol)
   Genes: GNIT_RS11575
   KEGG R04463

13. ATP:GDP phosphotransferase (rxn00237_c0), EC 2.7.4.6
   ATP + GDP <=> ADP + GTP  (cytosol)
   Genes: GNIT_RS04845
   KEGG R00330

14. Adenosine 5'-monophosphate phosphohydrolase (rxn00132_c0), EC 3.1.3.5
   H2O + AMP => Phosphate + Adenosine  (cytosol)
   Genes: GNIT_RS03025
   KEGG R00183

15. Adenosine ribohydrolase (rxn00927_c0), EC 3.2.2.1, 3.2.2.7, 3.2.2.8
   H2O + Adenosine <=> D-Ribose + Adenine  (cytosol)
   Genes: GNIT_RS12645
   KEGG R01245

16. Xanthosine ribohydrolase (rxn01545_c0), EC 3.2.2.1, 3.2.2.8
   H2O + Xanthosine <=> D-Ribose + XAN  (cytosol)
   Genes: GNIT_RS12645
   KEGG R02143

17. Inosine ribohydrolase (rxn01299_c0), EC 3.2.2.1, 3.2.2.2, 3.2.2.8
   H2O + Inosine <=> D-Ribose + HYXN  (cytosol)
   Genes: GNIT_RS12645
   KEGG R01770

18. Guanosine ribohydrolase (rxn01226_c0), EC 3.2.2.1, 3.2.2.8
   H2O + Guanosine <=> D-Ribose + Guanine  (cytosol)
   Genes: GNIT_RS12645
   KEGG R01677

19. GMP:diphosphate 5-phospho-alpha-D-ribosyltransferase (rxn00915_c0), EC 2.4.2.22, 2.4.2.7, 2.4.2.8
   PRPP + Guanine => PPi + H+ + GMP  (cytosol)
   Genes: GNIT_RS07985
   KEGG R01229

20. Guanosine 5'-monophosphate phosphohydrolase (rxn00913_c0), EC 3.1.3.5
   H2O + GMP => Phosphate + Guanosine  (cytosol)
   Genes: GNIT_RS03025
   KEGG R01227

21. ATP:GMP phosphotransferase (rxn00239_c0), EC 2.7.4.8
   ATP + H+ + GMP <=> ADP + GDP  (cytosol)
   Genes: GNIT_RS01000
   KEGG R00332

22. IMP:diphosphate phospho-D-ribosyltransferase (rxn00836_c0), EC 2.4.2.8
   PRPP + HYXN => PPi + H+ + IMP  (cytosol)
   Genes: GNIT_RS07985
   KEGG R01132

23. IMP:L-aspartate ligase (GDP-forming) (rxn00838_c0), EC 6.3.4.4
   GTP + L-Aspartate + IMP => Phosphate + GDP + 2 H+ + Adenylosuccinate  (cytosol)
   Genes: GNIT_RS02990
   KEGG R01135

24. N6-(1,2-dicarboxyethyl)AMP AMP-lyase (fumarate-forming) (rxn00800_c0), EC 4.3.2.2
   Adenylosuccinate <=> AMP + Fumarate  (cytosol)
   Genes: GNIT_RS10145
   KEGG R01083

25. 1-(5'-Phosphoribosyl)-5-amino-4-(N-succinocarboxamide)-imidazole AMP-lyase (rxn03136_c0), EC 4.3.2.2
   SAICAR <=> H+ + Fumarate + AICAR  (cytosol)
   Genes: GNIT_RS10145
   KEGG R04559

26. Inosine 5'-monophosphate phosphohydrolase (rxn00831_c0), EC 3.1.3.5, 3.1.3.99
   H2O + IMP => Phosphate + Inosine  (cytosol)
   Genes: GNIT_RS03025
   KEGG R01126

27. IMP:NAD+ oxidoreductase (rxn00834_c0), EC 1.1.1.205
   H2O + NAD + IMP <=> NADH + H+ + XMP  (cytosol)
   Genes: GNIT_RS04915
   KEGG R01130

28. Xanthosine-5'-phosphate:L-glutamine amido-ligase (AMP-forming) (rxn00917_c0), EC 6.3.5.2
   H2O + ATP + L-Glutamine + XMP => PPi + AMP + L-Glutamate + 3 H+ + GMP  (cytosol)
   Genes: GNIT_RS04920
   KEGG R01231

29. Xanthosine 5'-phosphate phosphohydrolase (rxn01961_c0), EC 3.1.3.5
   H2O + XMP => Phosphate + Xanthosine  (cytosol)
   Genes: GNIT_RS03025
   KEGG R02719

30. XMP:pyrophosphate phosphoribosyltransferase (rxn01544_c0), EC 2.4.2.22, 2.4.2.8
   PRPP + XAN => PPi + H+ + XMP  (cytosol)
   Genes: GNIT_RS07985
   KEGG R02142

31. AMP:diphosphate phospho-D-ribosyltransferase (rxn00139_c0), EC 2.4.2.7, 2.4.2.8
   PRPP + Adenine => PPi + AMP + H+  (cytosol)
   Genes: GNIT_RS05420
   KEGG R00190

32. Adenosine aminohydrolase (rxn01137_c0), EC 3.5.4.4
   H2O + H+ + Adenosine => NH3 + Inosine  (cytosol)
   Genes: GNIT_RS08340 and GNIT_RS00370
   KEGG R01560

33. P1,P4-bis(5'-adenosyl)-tetraphosphate nucleotidebisphosphohydrolase (rxn00095_c0), EC 3.6.1.41
   H2O + AppppA => 2 ADP  (cytosol)
   Genes: GNIT_RS03325
   KEGG R00125

34. ATP:(d)GMP phosphotransferase (rxn01509_c0), EC 2.7.4.12, 2.7.4.8
   ATP + H+ + dGMP <=> ADP + dGDP  (cytosol)
   Genes: GNIT_RS01000
   KEGG R02090

35. ATP:dGDP phosphotransferase (rxn01353_c0), EC 2.7.4.6
   ATP + dGDP <=> ADP + dGTP  (cytosol)
   Genes: GNIT_RS04845
   KEGG R01857

36. 1-(5-Phosphoribosyl)-5-amino-4-carboxyimidazole:L-aspartate ligase (ADP-forming) (rxn03147_c0), EC 6.3.2.6
   ATP + L-Aspartate + 5'-Phosphoribosyl-4-carboxy-5-aminoimidazole => ADP + Phosphate + H+ + SAICAR  (cytosol)
   Genes: GNIT_RS08425
   KEGG R04591

37. ATP:IDP phosphotransferase (rxn00515_c0), EC 2.7.4.6
   ATP + IDP <=> ADP + ITP  (cytosol)
   Genes: GNIT_RS04845
   KEGG R00722

38. ADPribose ribophosphohydrolase (rxn00775_c0), EC 3.6.1.-, 3.6.1.13, 3.6.1.21
   H2O + ADPribose => AMP + 2 H+ + ribose-5-phosphate  (cytosol)
   Genes: GNIT_RS13705
   KEGG R01054_C00117xC03736

39. 2'-Deoxyadenosine 5'-diphosphate:oxidized-thioredoxin 2'-oxidoreductase (rxn05231_c0), EC 1.17.4.1
   ADP + trdrd => H2O + dADP + trdox  (cytosol)
   Genes: GNIT_RS08435 or GNIT_RS08440
   KEGG R02017

40. ATP:dAMP phosphotransferase (rxn01127_c0), EC 2.7.4.11, 2.7.4.3
   ATP + H+ + dAMP <=> ADP + dADP  (cytosol)
   Genes: GNIT_RS05450
   KEGG R01547

41. ATP:dADP phosphotransferase (rxn00839_c0), EC 2.7.4.6
   ATP + dADP <=> ADP + dATP  (cytosol)
   Genes: GNIT_RS04845
   KEGG R01137

42. ATP:sulfate adenylyltransferase (rxn00379_c0), EC 2.7.7.4
   ATP + Sulfate <=> PPi + APS  (cytosol)
   Genes: GNIT_RS05650 or GNIT_RS05635
   KEGG R00529

43. ATP:adenylylsulfate 3'-phosphotransferase (rxn00361_c0), EC 2.7.1.25
   ATP + APS <=> ADP + 3-phosphoadenylylsulfate + H+  (cytosol)
   Genes: GNIT_RS05645
   KEGG R00509

44. ATP:GTP 3'-diphosphotransferase (rxn00303_c0), EC 2.7.6.5
   ATP + GTP <=> AMP + 2 H+ + Guanosine 5'-triphosphate,3'-diphosphate  (cytosol)
   Genes: GNIT_RS03465 or GNIT_RS01010
   KEGG R00429

45. Guanosine 3'-diphosphate 5'-triphosphate 5'-phosphohydrolase (rxn02449_c0), EC 3.6.1.11, 3.6.1.40
   H2O + Guanosine 5'-triphosphate,3'-diphosphate => Phosphate + H+ + Guanosine 3',5'-bis(diphosphate)  (cytosol)
   Genes: GNIT_RS02895
   KEGG R03409

46. guanosine-3',5'-bis(diphosphate) 3'-diphosphohydrolase (rxn00242_c0), EC 3.1.7.2
   H2O + Guanosine 3',5'-bis(diphosphate) => PPi + GDP  (cytosol)
   Genes: GNIT_RS01010
   KEGG R00336

47. ATP diphosphate-lyase (cyclizing; 3',5'-cyclic-AMP-forming) (rxn00065_c0), EC 4.6.1.1
   ATP => PPi + H+ + cAMP  (cytosol)
   Genes: (GNIT_RS02055 and GNIT_RS13820) or (GNIT_RS02055 and GNIT_RS13820)
   KEGG R00089

48. 2'-Deoxyadenosine 5'-monophosphate phosphohydrolase (rxn01507_c0), EC 3.1.3.5
   H2O + dAMP => Phosphate + Deoxyadenosine  (cytosol)
   Genes: GNIT_RS03025
   KEGG R02088

49. Deoxyadenosine aminohydrolase (rxn01858_c0), EC 3.5.4.4
   H2O + H+ + Deoxyadenosine => NH3 + Deoxyinosine  (cytosol)
   Genes: GNIT_RS08340 and GNIT_RS00370
   KEGG R02556

50. 2'-Deoxyguanosine 5'-diphosphate:oxidized-thioredoxin 2'-oxidoreductase (rxn05233_c0), EC 1.17.4.1
   GDP + trdrd => H2O + dGDP + trdox  (cytosol)
   Genes: GNIT_RS08435 or GNIT_RS08440
   KEGG R02019